One subsystem of 939_or_mb1_mdr_rdr_dp_mb2_lib_bz_fix (JorgeAEP/JorgeEspejel_MasterThesis), a genome-scale metabolic model of an organism or community that the file does not name: 5 reactions and 3 genes.
The model file names no subsystems; reactions are grouped by the subsystem or pathway that their identifiers have in BiGG, VMH, KEGG or MetaCyc, so a group may be only a fragment of its pathway.

1. 3  nucleotidase  3  AMP, EC 3.1.3.6
   3 AMP + H2O <=> Adenosine + Phosphate  (cytosol)
   Genes: GFFONJ_02871

2. 3  nucleotidase  3  UMP, EC 3.1.3.6
   3 UMP + H2O <=> Phosphate + Uridine  (cytosol)
   Genes: GFFONJ_02871

3. 3  nucleotidase  3  cMP, EC 3.1.3.6
   3 CMP + H2O <=> Cytidine + Phosphate  (cytosol)
   Genes: GFFONJ_02871

4. 3  nucleotidase  guanosine 3  phosphate, EC 3.1.3.6
   Guanosine 3 phosphate + H2O <=> Guanosine + Phosphate  (cytosol)
   Genes: GFFONJ_02871

5. Uricase, EC 1.7.3.3
   2 H2O + O2 + Urate => Allantoin + CO2 + Hydrogen peroxide  (cytosol)
   Genes: GFFONJ_02712 or GFFONJ_04304

Genes: GFFONJ_02871, GFFONJ_02712, GFFONJ_04304

Subsystem: Nucleotides and nucleic acids